C_saccharolyticum (cdanielmachado/carveme_paper): Murein Recycling
Organism: an organism or community that the file does not name
14 reactions and 16 genes.
The model file names no subsystems; reactions are grouped by the subsystem or pathway that their identifiers have in BiGG, VMH, KEGG or MetaCyc, so a group may be only a fragment of its pathway.

reaction | equation | compartment | EC | gene rule | PMID
D-alanine-D-alanine dipeptidase | D-Alanyl-D-alanine + H2O => 2 D-Alanine | cytosol | 3.4.13.22 | ADL03305_1 | -
Murein L,D-endopeptidase (murein3px3p) (periplasm) | H2O + Two disacharide linked murein units, tripeptide crosslinked tripeptide (A2pm->A2pm) (middle of chain) => Two linked disacharide tripeptide murein units (uncrosslinked, middle of chain) | periplasm | - | ADL03522_1 or ADL05662_1 or ADL06173_1 | -
Murein lytic transglycosylase (murein3p3p) (periplasm) | Two linked disacharide tripeptide murein units (uncrosslinked, middle of chain) => 2 N-Acetyl-D-glucosamine(anhydrous)N-Acetylmuramyl-tripeptide | periplasm | - | ADL05943_1 | -
N-Acetyl-D-glucosamine(anhydrous)N-Acetylmuramyl-tripeptide amidase (periplasm) | N-Acetyl-D-glucosamine(anhydrous)N-Acetylmuramyl-tripeptide + H2O => L-alanine-D-glutamate-meso-2,6-diaminoheptanedioate + N-Acetyl-D-glucosamine(anhydrous)N-Acetylmuramic acid | periplasm | - | ADL04223_1 or ADL06663_1 | -
Tripeptide (LalaDgluMdap) transport via ABC system (periplasm) | ATP [cytosol] + H2O [cytosol] + L-alanine-D-glutamate-meso-2,6-diaminoheptanedioate [periplasm] => L-alanine-D-glutamate-meso-2,6-diaminoheptanedioate [cytosol] + ADP [cytosol] + H+ [cytosol] + Phosphate [cytosol] | several | - | ADL03263_1 and ADL04431_1 and ADL04433_1 and ADL04827_1 and ADL06468_1 | -
L-alanyl-gamma-D-glutamyl-meso-diaminopimelate hydrolase | L-alanine-D-glutamate-meso-2,6-diaminoheptanedioate + H2O => Meso-2,6-Diaminoheptanedioate + L-alanine-D-glutamate | cytosol | - | - | -
L-alanyl-gamma-glutamate epimerase | L-alanine-D-glutamate <=> L-alanine-L-glutamate | cytosol | 5.1.1.20 | - | -
L-alanyl-gamma-L-glutamate peptidase | L-alanine-L-glutamate + H2O => L-Alanine + L-Glutamate | cytosol | 3.4.13.18 | ADL05585_1 | -
Murein L,D-endopeptidase (murein5px3p) (periplasm) | H2O + Two disacharide linked murein units, pentapeptide corsslinked tripeptide (A2pm->A2pm) (middle of chain) => Two linked disacharide pentapeptide and tripeptide murein units (uncrosslinked, middle of chain) | periplasm | - | ADL03522_1 or ADL05662_1 or ADL06173_1 | -
Murein lytic transglycosylase (murein4p4p) (periplasm) | Two linked disacharide tetrapeptide murein units (uncrosslinked, middle of chain) => 2 N-Acetyl-D-glucosamine(anhydrous)N-Acetylmuramyl-tetrapeptide | periplasm | - | ADL05943_1 | -
N-Acetyl-D-glucosamine(anhydrous)N-Acetylmuramyl-tetrapeptide amidase (periplasm) | N-Acetyl-D-glucosamine(anhydrous)N-Acetylmuramyl-tetrapeptide + H2O => L-alanine-D-glutamate-meso-2,6-diaminoheptanedioate-D-alanine + N-Acetyl-D-glucosamine(anhydrous)N-Acetylmuramic acid | periplasm | - | ADL04223_1 or ADL06663_1 | -
Tetrapeptide (LalaDgluMdapDala) transport via ABC system (periplasm) | ATP [cytosol] + H2O [cytosol] + L-alanine-D-glutamate-meso-2,6-diaminoheptanedioate-D-alanine [periplasm] => L-alanine-D-glutamate-meso-2,6-diaminoheptanedioate-D-alanine [cytosol] + ADP [cytosol] + H+ [cytosol] + Phosphate [cytosol] | several | - | (ADL04431_1 and ADL04433_1 and ADL04435_1 and ADL04827_1 and ADL06468_1) or (ADL04431_1 and ADL04433_1 and ADL04436_1 and ADL04827_1 and ADL06468_1) or (ADL04431_1 and ADL04433_1 and ADL04436_1 and ADL06466_1 and ADL06468_1) | -
Tetrapeptide L,D-carboxypeptidase | L-alanine-D-glutamate-meso-2,6-diaminoheptanedioate-D-alanine + H2O => L-alanine-D-glutamate-meso-2,6-diaminoheptanedioate + D-Alanine | cytosol | - | - | -
Murein lytic transglycosylase (murein4p3p) (periplasm) | Two linked disacharide tetrapeptide and tripeptide murein units (uncrosslinked, middle of chain) => N-Acetyl-D-glucosamine(anhydrous)N-Acetylmuramyl-tripeptide + N-Acetyl-D-glucosamine(anhydrous)N-Acetylmuramyl-tetrapeptide | periplasm | - | ADL05943_1 | -